One subsystem of SRR9222043.asm1 (Gibbons-Lab/2021_microbiome_course_data), a genome-scale metabolic model of an organism or community that the file does not name: 3 reactions and 1 gene.
The model file names no subsystems; reactions are grouped by the subsystem or pathway that their identifiers have in BiGG, VMH, KEGG or MetaCyc, so a group may be only a fragment of its pathway.

1. Myo Inositol 1 phosphate synthase, EC 5.5.1.4
   D-Glucose 6-phosphate → 1D-myo-Inositol 1-phosphate  (cytosol)

2. 1D-myo-inositol-3-phosphate lyase (isomerizing), EC 5.5.1.4
   D-Glucose 6-phosphate ⇌ 1D-myo-Inositol 3-phosphate  (cytosol)

3. 1D-myo-Inositol 3-phosphate phosphohydrolase, EC 3.1.3.25
   H2O + 1D-myo-Inositol 3-phosphate → Myo-Inositol + Phosphate  (cytosol)
   Genes: k141_116_97

Subsystem: Inositol phosphate metabolism